Reactions with no subsystem in Saccharomyces cerevisiae S288C (part 61 of 132)
Subsystem of modelSCE_EST (edkerk/pcSecYeastSpecies), a genome-scale metabolic model of Saccharomyces cerevisiae S288C. It holds 21264 reactions and 874 genes.

11758. YHR085W folding into n (YHR085W_folding_n)
   YHR085W_peptide -> YHR085W_folding  (nucleus)

11759. YHR085W Misfolding (YHR085W_misfold_n)
   YHR085W_folding -> YHR085W_misfolding  (nucleus)

11760. YHR085W Misfolding (YHR085W_degradation_misfolding_n)
   YHR085W_misfolding -> YHR085W_subunit  (nucleus)

11761. YHR088W folding into n (YHR088W_folding_n)
   YHR088W_peptide -> YHR088W_folding  (nucleus)

11762. YHR088W Misfolding (YHR088W_misfold_n)
   YHR088W_folding -> YHR088W_misfolding  (nucleus)

11763. YHR088W Misfolding (YHR088W_degradation_misfolding_n)
   YHR088W_misfolding -> YHR088W_subunit  (nucleus)

11764. YHR148W folding into n (YHR148W_folding_n)
   YHR148W_peptide -> YHR148W_folding  (nucleus)

11765. YHR148W Misfolding (YHR148W_misfold_n)
   YHR148W_folding -> YHR148W_misfolding  (nucleus)

11766. YHR148W Misfolding (YHR148W_degradation_misfolding_n)
   YHR148W_misfolding -> YHR148W_subunit  (nucleus)

11767. YHR169W folding into n (YHR169W_folding_n)
   YHR169W_peptide -> YHR169W_folding  (nucleus)

11768. YHR169W Misfolding (YHR169W_misfold_n)
   YHR169W_folding -> YHR169W_misfolding  (nucleus)

11769. YHR169W Misfolding (YHR169W_degradation_misfolding_n)
   YHR169W_misfolding -> YHR169W_subunit  (nucleus)

11770. YHR196W folding into n (YHR196W_folding_n)
   YHR196W_peptide -> YHR196W_folding  (nucleus)

11771. YHR196W Misfolding (YHR196W_misfold_n)
   YHR196W_folding -> YHR196W_misfolding  (nucleus)

11772. YHR196W Misfolding (YHR196W_degradation_misfolding_n)
   YHR196W_misfolding -> YHR196W_subunit  (nucleus)

11773. YHR197W folding into n (YHR197W_folding_n)
   YHR197W_peptide -> YHR197W_folding  (nucleus)

11774. YHR197W Misfolding (YHR197W_misfold_n)
   YHR197W_folding -> YHR197W_misfolding  (nucleus)

11775. YHR197W Misfolding (YHR197W_degradation_misfolding_n)
   YHR197W_misfolding -> YHR197W_subunit  (nucleus)

11776. YIL091C folding into n (YIL091C_folding_n)
   YIL091C_peptide -> YIL091C_folding  (nucleus)

11777. YIL091C Misfolding (YIL091C_misfold_n)
   YIL091C_folding -> YIL091C_misfolding  (nucleus)

11778. YIL091C Misfolding (YIL091C_degradation_misfolding_n)
   YIL091C_misfolding -> YIL091C_subunit  (nucleus)

11779. YIL148W folding into n (YIL148W_folding_n)
   YIL148W_peptide -> YIL148W_folding  (nucleus)

11780. Mach_Ribosome_complex_formation
   YGR214W_folding [cytoplasm] + YLR048W_folding [cytoplasm] + YLR441C_folding [cytoplasm] + YML063W_folding [cytoplasm] + YGL123W_folding [cytoplasm] + YNL178W_folding [cytoplasm] + YJR145C_folding [cytoplasm] + YHR203C_folding [cytoplasm] + YJR123W_folding [cytoplasm] + YPL090C_folding [cytoplasm] + YBR181C_folding [cytoplasm] + YOR096W_folding [cytoplasm] + YNL096C_folding [cytoplasm] + YBL072C_folding [cytoplasm] + YER102W_folding [cytoplasm] + YPL081W_folding [cytoplasm] + YBR189W_folding [cytoplasm] + YOR293W_folding [cytoplasm] + YMR230W_folding [cytoplasm] + YDR025W_folding [cytoplasm] + YBR048W_folding [cytoplasm] + YOR369C_folding [cytoplasm] + YDR064W_folding [cytoplasm] + YCR031C_folding [cytoplasm] + YJL191W_folding [cytoplasm] + YOL040C_folding [cytoplasm] + YMR143W_folding [cytoplasm] + YDL083C_folding [cytoplasm] + YML024W_folding [cytoplasm] + YDR447C_folding [cytoplasm] + YDR450W_folding [cytoplasm] + YML026C_folding [cytoplasm] + YOL121C_folding [cytoplasm] + YNL302C_folding [cytoplasm] + YHL015W_folding [cytoplasm] + YKR057W_folding [cytoplasm] + YJL136C_folding [cytoplasm] + YJL190C_folding [cytoplasm] + YLR367W_folding [cytoplasm] + YGR118W_folding [cytoplasm] + YPR132W_folding [cytoplasm] + YER074W_folding [cytoplasm] + YIL069C_folding [cytoplasm] + YGR027C_folding [cytoplasm] + YLR333C_folding [cytoplasm] + YGL189C_folding [cytoplasm] + YER131W_folding [cytoplasm] + YKL156W_folding [cytoplasm] + YHR021C_folding [cytoplasm] + YLR264W_folding [cytoplasm] + YLR388W_folding [cytoplasm] + YDL061C_folding [cytoplasm] + YLR287C_A_folding [cytoplasm] + YOR182C_folding [cytoplasm] + YLR167W_folding [nucleus] + YMR116C_folding [cytoplasm] + YPL220W_folding [cytoplasm] + YGL135W_folding [cytoplasm] + YFR031C_A_folding [cytoplasm] + YIL018W_folding [cytoplasm] + YOR063W_folding [cytoplasm] + YBR031W_folding [cytoplasm] + YDR012W_folding [cytoplasm] + YPL131W_folding [cytoplasm] + YML073C_folding [cytoplasm] + YLR448W_folding [cytoplasm] + YGL076C_folding [cytoplasm] + YPL198W_folding [cytoplasm] + YHL033C_folding [cytoplasm] + YLL045C_folding [cytoplasm] + YGL147C_folding [cytoplasm] + YLR075W_folding [cytoplasm] + YPR102C_folding [cytoplasm] + YGR085C_folding [cytoplasm] + YEL054C_folding [cytoplasm] + YDR418W_folding [cytoplasm] + YDL082W_folding [cytoplasm] + YMR142C_folding [cytoplasm] + YKL006W_folding [cytoplasm] + YHL001W_folding [cytoplasm] + YLR029C_folding [cytoplasm] + YMR121C_folding [cytoplasm] + YIL133C_folding [cytoplasm] + YNL069C_folding [cytoplasm] + YKL180W_folding [cytoplasm] + YJL177W_folding [cytoplasm] + YOL120C_folding [cytoplasm] + YNL301C_folding [cytoplasm] + YBR084C_A_folding [cytoplasm] + YBL027W_folding [cytoplasm] + YBR191W_folding [cytoplasm] + YPL079W_folding [cytoplasm] + YLR061W_folding [cytoplasm] + YFL034C_A_folding [cytoplasm] + YBL087C_folding [cytoplasm] + YER117W_folding [cytoplasm] + YGL031C_folding [cytoplasm] + YGR148C_folding [cytoplasm] + YOL127W_folding [cytoplasm] + YLR344W_folding [cytoplasm] + YGR034W_folding [cytoplasm] + YHR010W_folding [cytoplasm] + YDR471W_folding [cytoplasm] + YGL103W_folding [cytoplasm] + YFR032C_A_folding [cytoplasm] + YGL030W_folding [cytoplasm] + YDL075W_folding [cytoplasm] + YLR406C_folding [cytoplasm] + YBL092W_folding [cytoplasm] + YPL143W_folding [cytoplasm] + YOR234C_folding [cytoplasm] + YER056C_A_folding [cytoplasm] + YIL052C_folding [cytoplasm] + YDL191W_folding [cytoplasm] + YDL136W_folding [cytoplasm] + YMR194W_folding [cytoplasm] + YPL249C_A_folding [cytoplasm] + YLR185W_folding [cytoplasm] + YDR500C_folding [cytoplasm] + YLR325C_folding [cytoplasm] + YJL189W_folding [cytoplasm] + YIL148W_folding [nucleus] + YKR094C_folding [nucleus] + YDL184C_folding [cytoplasm] + YDL133C_A_folding [cytoplasm] + YNL162W_folding [cytoplasm] + YHR141C_folding [cytoplasm] + YPR043W_folding [cytoplasm] + YJR094W_A_folding [cytoplasm] + YLR340W_folding [cytoplasm] + YDL081C_folding [cytoplasm] + YOL039W_folding [cytoplasm] + YDR382W_folding [cytoplasm] + YOR267C_folding [cytoplasm] + YNL067W_folding [cytoplasm] + YMR242C_folding [cytoplasm] + YOR312C_folding [cytoplasm] + YDL130W_folding [cytoplasm] -> Mach_Ribosome_complex [cytoplasm]

11781. YIL148W Misfolding (YIL148W_misfold_n)
   YIL148W_folding -> YIL148W_misfolding  (nucleus)

11782. YIL148W Misfolding (YIL148W_degradation_misfolding_n)
   YIL148W_misfolding -> YIL148W_subunit  (nucleus)

11783. YIR026C folding into n (YIR026C_folding_n)
   YIR026C_peptide -> YIR026C_folding  (nucleus)

11784. YIR026C Misfolding (YIR026C_misfold_n)
   YIR026C_folding -> YIR026C_misfolding  (nucleus)

11785. YIR026C Misfolding (YIR026C_degradation_misfolding_n)
   YIR026C_misfolding -> YIR026C_subunit  (nucleus)

11786. YJL010C folding into n (YJL010C_folding_n)
   YJL010C_peptide -> YJL010C_folding  (nucleus)

11787. YJL010C Misfolding (YJL010C_misfold_n)
   YJL010C_folding -> YJL010C_misfolding  (nucleus)

11788. YJL010C Misfolding (YJL010C_degradation_misfolding_n)
   YJL010C_misfolding -> YJL010C_subunit  (nucleus)

11789. YJL033W folding into n (YJL033W_folding_n)
   YJL033W_peptide -> YJL033W_folding  (nucleus)

11790. YJL033W Misfolding (YJL033W_misfold_n)
   YJL033W_folding -> YJL033W_misfolding  (nucleus)

11791. YJL033W Misfolding (YJL033W_degradation_misfolding_n)
   YJL033W_misfolding -> YJL033W_subunit  (nucleus)

11792. YJL050W folding into n (YJL050W_folding_n)
   YJL050W_peptide -> YJL050W_folding  (nucleus)

11793. YJL050W Misfolding (YJL050W_misfold_n)
   YJL050W_folding -> YJL050W_misfolding  (nucleus)

11794. YJL050W Misfolding (YJL050W_degradation_misfolding_n)
   YJL050W_misfolding -> YJL050W_subunit  (nucleus)

11795. YJL069C folding into n (YJL069C_folding_n)
   YJL069C_peptide -> YJL069C_folding  (nucleus)

11796. YJL069C Misfolding (YJL069C_misfold_n)
   YJL069C_folding -> YJL069C_misfolding  (nucleus)

11797. YJL069C Misfolding (YJL069C_degradation_misfolding_n)
   YJL069C_misfolding -> YJL069C_subunit  (nucleus)

11798. YJL109C folding into n (YJL109C_folding_n)
   YJL109C_peptide -> YJL109C_folding  (nucleus)

11799. YJL109C Misfolding (YJL109C_misfold_n)
   YJL109C_folding -> YJL109C_misfolding  (nucleus)

11800. YJL109C Misfolding (YJL109C_degradation_misfolding_n)
   YJL109C_misfolding -> YJL109C_subunit  (nucleus)

11801. YJR002W folding into n (YJR002W_folding_n)
   YJR002W_peptide -> YJR002W_folding  (nucleus)

11802. YJR002W Misfolding (YJR002W_misfold_n)
   YJR002W_folding -> YJR002W_misfolding  (nucleus)

11803. YJR002W Misfolding (YJR002W_degradation_misfolding_n)
   YJR002W_misfolding -> YJR002W_subunit  (nucleus)

11804. YJR041C folding into n (YJR041C_folding_n)
   YJR041C_peptide -> YJR041C_folding  (nucleus)

11805. YJR041C Misfolding (YJR041C_misfold_n)
   YJR041C_folding -> YJR041C_misfolding  (nucleus)

11806. YJR041C Misfolding (YJR041C_degradation_misfolding_n)
   YJR041C_misfolding -> YJR041C_subunit  (nucleus)

11807. YKL009W folding into n (YKL009W_folding_n)
   YKL009W_peptide -> YKL009W_folding  (nucleus)

11808. YKL009W Misfolding (YKL009W_misfold_n)
   YKL009W_folding -> YKL009W_misfolding  (nucleus)

11809. YKL009W Misfolding (YKL009W_degradation_misfolding_n)
   YKL009W_misfolding -> YKL009W_subunit  (nucleus)

11810. YKL010C folding into n (YKL010C_folding_n)
   YKL010C_peptide -> YKL010C_folding  (nucleus)

11811. YKL010C Misfolding (YKL010C_misfold_n)
   YKL010C_folding -> YKL010C_misfolding  (nucleus)

11812. YKL010C Misfolding (YKL010C_degradation_misfolding_n)
   YKL010C_misfolding -> YKL010C_subunit  (nucleus)

11813. YKL014C folding into n (YKL014C_folding_n)
   YKL014C_peptide -> YKL014C_folding  (nucleus)

11814. YKL014C Misfolding (YKL014C_misfold_n)
   YKL014C_folding -> YKL014C_misfolding  (nucleus)

11815. YKL014C Misfolding (YKL014C_degradation_misfolding_n)
   YKL014C_misfolding -> YKL014C_subunit  (nucleus)

11816. YKL021C folding into n (YKL021C_folding_n)
   YKL021C_peptide -> YKL021C_folding  (nucleus)

11817. YKL021C Misfolding (YKL021C_misfold_n)
   YKL021C_folding -> YKL021C_misfolding  (nucleus)

11818. YKL021C Misfolding (YKL021C_degradation_misfolding_n)
   YKL021C_misfolding -> YKL021C_subunit  (nucleus)

11819. YKL078W folding into n (YKL078W_folding_n)
   YKL078W_peptide -> YKL078W_folding  (nucleus)

11820. YKL078W Misfolding (YKL078W_misfold_n)
   YKL078W_folding -> YKL078W_misfolding  (nucleus)

11821. YKL078W Misfolding (YKL078W_degradation_misfolding_n)
   YKL078W_misfolding -> YKL078W_subunit  (nucleus)

11822. YKL082C folding into n (YKL082C_folding_n)
   YKL082C_peptide -> YKL082C_folding  (nucleus)

11823. YKL082C Misfolding (YKL082C_misfold_n)
   YKL082C_folding -> YKL082C_misfolding  (nucleus)

11824. YKL082C Misfolding (YKL082C_degradation_misfolding_n)
   YKL082C_misfolding -> YKL082C_subunit  (nucleus)

11825. YKL099C folding into n (YKL099C_folding_n)
   YKL099C_peptide -> YKL099C_folding  (nucleus)

11826. YKL099C Misfolding (YKL099C_misfold_n)
   YKL099C_folding -> YKL099C_misfolding  (nucleus)

11827. YKL099C Misfolding (YKL099C_degradation_misfolding_n)
   YKL099C_misfolding -> YKL099C_subunit  (nucleus)

11828. YKL172W folding into n (YKL172W_folding_n)
   YKL172W_peptide -> YKL172W_folding  (nucleus)

11829. YKL172W Misfolding (YKL172W_misfold_n)
   YKL172W_folding -> YKL172W_misfolding  (nucleus)

11830. YKL172W Misfolding (YKL172W_degradation_misfolding_n)
   YKL172W_misfolding -> YKL172W_subunit  (nucleus)

11831. YKL186C folding into n (YKL186C_folding_n)
   YKL186C_peptide -> YKL186C_folding  (nucleus)

11832. YKL186C Misfolding (YKL186C_misfold_n)
   YKL186C_folding -> YKL186C_misfolding  (nucleus)

11833. YKL186C Misfolding (YKL186C_degradation_misfolding_n)
   YKL186C_misfolding -> YKL186C_subunit  (nucleus)

11834. YKR024C folding into n (YKR024C_folding_n)
   YKR024C_peptide -> YKR024C_folding  (nucleus)

11835. YKR024C Misfolding (YKR024C_misfold_n)
   YKR024C_folding -> YKR024C_misfolding  (nucleus)

11836. YKR024C Misfolding (YKR024C_degradation_misfolding_n)
   YKR024C_misfolding -> YKR024C_subunit  (nucleus)

11837. YKR060W folding into n (YKR060W_folding_n)
   YKR060W_peptide -> YKR060W_folding  (nucleus)

11838. YKR060W Misfolding (YKR060W_misfold_n)
   YKR060W_folding -> YKR060W_misfolding  (nucleus)

11839. YKR060W Misfolding (YKR060W_degradation_misfolding_n)
   YKR060W_misfolding -> YKR060W_subunit  (nucleus)

11840. YKR081C folding into n (YKR081C_folding_n)
   YKR081C_peptide -> YKR081C_folding  (nucleus)

11841. YKR081C Misfolding (YKR081C_misfold_n)
   YKR081C_folding -> YKR081C_misfolding  (nucleus)

11842. YKR081C Misfolding (YKR081C_degradation_misfolding_n)
   YKR081C_misfolding -> YKR081C_subunit  (nucleus)

11843. YKR094C folding into n (YKR094C_folding_n)
   YKR094C_peptide -> YKR094C_folding  (nucleus)

11844. YKR094C Misfolding (YKR094C_misfold_n)
   YKR094C_folding -> YKR094C_misfolding  (nucleus)

11845. YKR094C Misfolding (YKR094C_degradation_misfolding_n)
   YKR094C_misfolding -> YKR094C_subunit  (nucleus)

11846. YLL008W folding into n (YLL008W_folding_n)
   YLL008W_peptide -> YLL008W_folding  (nucleus)

11847. YLL008W Misfolding (YLL008W_misfold_n)
   YLL008W_folding -> YLL008W_misfolding  (nucleus)

11848. YLL008W Misfolding (YLL008W_degradation_misfolding_n)
   YLL008W_misfolding -> YLL008W_subunit  (nucleus)

11849. YLL011W folding into n (YLL011W_folding_n)
   YLL011W_peptide -> YLL011W_folding  (nucleus)

11850. YLL011W Misfolding (YLL011W_misfold_n)
   YLL011W_folding -> YLL011W_misfolding  (nucleus)

11851. YLL011W Misfolding (YLL011W_degradation_misfolding_n)
   YLL011W_misfolding -> YLL011W_subunit  (nucleus)

11852. YLL024C ERAD misfold sec Kar2p complex (YLL024C_misfold_ERAD_sec_Kar2p_complex)
   16 H2O + 16 ATP + YLL024C -> 16 H+ + 16 phosphate + 16 ADP + YLL024C_misf  (endoplasmic reticulum)

11853. YLL024C_ERAD2B
   YLL024C_misf -> YLL024C_misf_G1  (endoplasmic reticulum)

11854. YLL024C_ER no real function3 (YLL024C_ERAD3B)
   YLL024C_misf_G1 -> YLL024C_misf_G2  (endoplasmic reticulum)

11855. YLL024C_ER no real function4 (YLL024C_ERAD4B)
   YLL024C_misf_G2 -> YLL024C_misf_G3  (endoplasmic reticulum)

11856. YLL024C_GPImisfoldII (YLL024C_ERAD5B)
   YLL024C_misf_G3 -> YLL024C_misf_G4  (endoplasmic reticulum)

11857. YLL024C_Survaliancecplx formation of misfoled protein_Yos9p_Hrd3p_Hrd1p_Usa1p_Der1p (YLL024C_ERADL_sec_Cue1p_Ubc6p_Ubc7p_Yos9p_Hrd1p_Hrd3p_Der1p_Usa1p_complex)
   YLL024C_misf_G4 -> YLL024C_misf_G5  (endoplasmic reticulum)

11858. YLL024C_cycle_accumulation
   YLL024C_misf -> YLL024C_misf2  (endoplasmic reticulum)

11859. YLL024C cycle accumulation sec acc kar2p complex (YLL024C_cycle_accumulation_sec_acc_Kar2p_complex)
   160 H2O + 160 ATP + YLL024C_misf2 -> 160 H+ + 160 phosphate + 160 ADP + YLL024C_misfolding_acc  (endoplasmic reticulum)

11860. YLL024C ERAD sec Dsk2p Rad23p Uba1p complex (YLL024C_ERAD7C_sec_Dsk2p_Rad23p_Uba1p_complex)
   YLL024C_misf_G6 -> YLL024C_misfolding  (cytoplasm)

11861. YLL024C_degradation_misfolding_c
   YLL024C_misfolding -> YLL024C_subunit  (cytoplasm)

11862. r_YLL024C_subunit_degradation
   830 H2O + 830 ATP + YLL024C_subunit -> 830 H+ + 830 phosphate + 53 L-glutamate + 9 L-methionine + 59 L-alanine + 24 L-glutamine + 830 ADP + 48 L-aspartate + 49 L-glycine + 26 L-arginine + 32 L-asparagine + 39 L-serine + 3 L-cysteine + 5 L-histidine + 38 L-isoleucine + 28 L-proline + 45 L-threonine + L-tryptophan + 10 L-tyrosine + 48 L-leucine + 52 L-lysine + 28 L-phenylalanine + 43 L-valine  (cytoplasm)

11863. YLL024C_s_COPII_normal_ERGL1A_sec_Sec12p_Sar1p_Sec23p_Sec24p_Erv29p_Bet1p_Bos1p_complex Pre budding complex forming for soluble proteins (YLL024C_COPII_normal_ERGL1A_sec_Sec12p_Sar1p_Sec23p_Sec24p_Erv29p_Bet1p_Bos1p_complex)
   H2O + GTP + YLL024C -> H+ + phosphate + GDP + YLL024C_COP_coated  (endoplasmic reticulum)

11864. YLL024C Mature (YLL024C_Mature)
   YLL024C -> YLL024C_mature  (Golgi)

11865. YLL034C folding into n (YLL034C_folding_n)
   YLL034C_peptide -> YLL034C_folding  (nucleus)

11866. YLL034C Misfolding (YLL034C_misfold_n)
   YLL034C_folding -> YLL034C_misfolding  (nucleus)

11867. YLL034C Misfolding (YLL034C_degradation_misfolding_n)
   YLL034C_misfolding -> YLL034C_subunit  (nucleus)

11868. YLR002C folding into n (YLR002C_folding_n)
   YLR002C_peptide -> YLR002C_folding  (nucleus)

11869. YLR002C Misfolding (YLR002C_misfold_n)
   YLR002C_folding -> YLR002C_misfolding  (nucleus)

11870. YLR002C Misfolding (YLR002C_degradation_misfolding_n)
   YLR002C_misfolding -> YLR002C_subunit  (nucleus)

11871. YLR059C folding into m (YLR059C_folding_m)
   YLR059C_peptide -> YLR059C_folding  (mitochondrion)

11872. YLR059C Misfolding (YLR059C_misfold_m)
   YLR059C_folding -> YLR059C_misfolding  (mitochondrion)

11873. YLR059C Misfolding (YLR059C_degradation_misfolding_m)
   YLR059C_misfolding -> YLR059C_subunit  (mitochondrion)

11874. YLR068W folding into n (YLR068W_folding_n)
   YLR068W_peptide -> YLR068W_folding  (nucleus)

11875. YLR068W Misfolding (YLR068W_misfold_n)
   YLR068W_folding -> YLR068W_misfolding  (nucleus)

11876. YLR068W Misfolding (YLR068W_degradation_misfolding_n)
   YLR068W_misfolding -> YLR068W_subunit  (nucleus)

11877. YLR106C folding into n (YLR106C_folding_n)
   YLR106C_peptide -> YLR106C_folding  (nucleus)

11878. YLR106C Misfolding (YLR106C_misfold_n)
   YLR106C_folding -> YLR106C_misfolding  (nucleus)

11879. YLR106C Misfolding (YLR106C_degradation_misfolding_n)
   YLR106C_misfolding -> YLR106C_subunit  (nucleus)

11880. YLR129W folding into n (YLR129W_folding_n)
   YLR129W_peptide -> YLR129W_folding  (nucleus)

11881. YLR129W Misfolding (YLR129W_misfold_n)
   YLR129W_folding -> YLR129W_misfolding  (nucleus)

11882. YLR129W Misfolding (YLR129W_degradation_misfolding_n)
   YLR129W_misfolding -> YLR129W_subunit  (nucleus)

11883. YLR167W folding into n (YLR167W_folding_n)
   YLR167W_peptide -> YLR167W_folding  (nucleus)

11884. YLR167W Misfolding (YLR167W_misfold_n)
   YLR167W_folding -> YLR167W_misfolding  (nucleus)

11885. YLR167W Misfolding (YLR167W_degradation_misfolding_n)
   YLR167W_misfolding -> YLR167W_subunit  (nucleus)

11886. YLR175W folding into n (YLR175W_folding_n)
   YLR175W_peptide -> YLR175W_folding  (nucleus)

11887. YLR175W Misfolding (YLR175W_misfold_n)
   YLR175W_folding -> YLR175W_misfolding  (nucleus)

11888. YLR175W Misfolding (YLR175W_degradation_misfolding_n)
   YLR175W_misfolding -> YLR175W_subunit  (nucleus)

11889. YLR186W folding into n (YLR186W_folding_n)
   YLR186W_peptide -> YLR186W_folding  (nucleus)

11890. YLR186W Misfolding (YLR186W_misfold_n)
   YLR186W_folding -> YLR186W_misfolding  (nucleus)

11891. YLR186W Misfolding (YLR186W_degradation_misfolding_n)
   YLR186W_misfolding -> YLR186W_subunit  (nucleus)

11892. YLR197W folding into n (YLR197W_folding_n)
   YLR197W_peptide -> YLR197W_folding  (nucleus)

11893. YLR197W Misfolding (YLR197W_misfold_n)
   YLR197W_folding -> YLR197W_misfolding  (nucleus)

11894. YLR197W Misfolding (YLR197W_degradation_misfolding_n)
   YLR197W_misfolding -> YLR197W_subunit  (nucleus)

11895. YLR221C folding into n (YLR221C_folding_n)
   YLR221C_peptide -> YLR221C_folding  (nucleus)

11896. YLR221C Misfolding (YLR221C_misfold_n)
   YLR221C_folding -> YLR221C_misfolding  (nucleus)

11897. YLR221C Misfolding (YLR221C_degradation_misfolding_n)
   YLR221C_misfolding -> YLR221C_subunit  (nucleus)

11898. YLR222C folding into n (YLR222C_folding_n)
   YLR222C_peptide -> YLR222C_folding  (nucleus)

11899. YLR222C Misfolding (YLR222C_misfold_n)
   YLR222C_folding -> YLR222C_misfolding  (nucleus)

11900. YLR222C Misfolding (YLR222C_degradation_misfolding_n)
   YLR222C_misfolding -> YLR222C_subunit  (nucleus)

11901. YLR276C folding into n (YLR276C_folding_n)
   YLR276C_peptide -> YLR276C_folding  (nucleus)

11902. YLR276C Misfolding (YLR276C_misfold_n)
   YLR276C_folding -> YLR276C_misfolding  (nucleus)

11903. YLR276C Misfolding (YLR276C_degradation_misfolding_n)
   YLR276C_misfolding -> YLR276C_subunit  (nucleus)

11904. YLR336C folding into n (YLR336C_folding_n)
   YLR336C_peptide -> YLR336C_folding  (nucleus)

11905. YLR336C Misfolding (YLR336C_misfold_n)
   YLR336C_folding -> YLR336C_misfolding  (nucleus)

11906. YLR336C Misfolding (YLR336C_degradation_misfolding_n)
   YLR336C_misfolding -> YLR336C_subunit  (nucleus)

11907. YLR409C folding into n (YLR409C_folding_n)
   YLR409C_peptide -> YLR409C_folding  (nucleus)

11908. YLR409C Misfolding (YLR409C_misfold_n)
   YLR409C_folding -> YLR409C_misfolding  (nucleus)

11909. YLR409C Misfolding (YLR409C_degradation_misfolding_n)
   YLR409C_misfolding -> YLR409C_subunit  (nucleus)

11910. YLR430W folding into n (YLR430W_folding_n)
   YLR430W_peptide -> YLR430W_folding  (nucleus)

11911. YLR430W Misfolding (YLR430W_misfold_n)
   YLR430W_folding -> YLR430W_misfolding  (nucleus)

11912. YLR430W Misfolding (YLR430W_degradation_misfolding_n)
   YLR430W_misfolding -> YLR430W_subunit  (nucleus)

11913. YLR449W folding into n (YLR449W_folding_n)
   YLR449W_peptide -> YLR449W_folding  (nucleus)

11914. YLR449W Misfolding (YLR449W_misfold_n)
   YLR449W_folding -> YLR449W_misfolding  (nucleus)

11915. YLR449W Misfolding (YLR449W_degradation_misfolding_n)
   YLR449W_misfolding -> YLR449W_subunit  (nucleus)

11916. YML074C folding into n (YML074C_folding_n)
   YML074C_peptide -> YML074C_folding  (nucleus)

11917. YML074C Misfolding (YML074C_misfold_n)
   YML074C_folding -> YML074C_misfolding  (nucleus)

11918. YML074C Misfolding (YML074C_degradation_misfolding_n)
   YML074C_misfolding -> YML074C_subunit  (nucleus)

11919. YML093W folding into n (YML093W_folding_n)
   YML093W_peptide -> YML093W_folding  (nucleus)

11920. YML093W Misfolding (YML093W_misfold_n)
   YML093W_folding -> YML093W_misfolding  (nucleus)

11921. YML093W Misfolding (YML093W_degradation_misfolding_n)
   YML093W_misfolding -> YML093W_subunit  (nucleus)

11922. YMR049C folding into n (YMR049C_folding_n)
   YMR049C_peptide -> YMR049C_folding  (nucleus)

11923. YMR049C Misfolding (YMR049C_misfold_n)
   YMR049C_folding -> YMR049C_misfolding  (nucleus)

11924. YMR049C Misfolding (YMR049C_degradation_misfolding_n)
   YMR049C_misfolding -> YMR049C_subunit  (nucleus)

11925. YMR093W folding into n (YMR093W_folding_n)
   YMR093W_peptide -> YMR093W_folding  (nucleus)

11926. YMR093W Misfolding (YMR093W_misfold_n)
   YMR093W_folding -> YMR093W_misfolding  (nucleus)

11927. YMR093W Misfolding (YMR093W_degradation_misfolding_n)
   YMR093W_misfolding -> YMR093W_subunit  (nucleus)

11928. YMR128W folding into n (YMR128W_folding_n)
   YMR128W_peptide -> YMR128W_folding  (nucleus)

11929. YMR128W Misfolding (YMR128W_misfold_n)
   YMR128W_folding -> YMR128W_misfolding  (nucleus)

11930. YMR128W Misfolding (YMR128W_degradation_misfolding_n)
   YMR128W_misfolding -> YMR128W_subunit  (nucleus)

11931. YMR229C folding into n (YMR229C_folding_n)
   YMR229C_peptide -> YMR229C_folding  (nucleus)

11932. YMR229C Misfolding (YMR229C_misfold_n)
   YMR229C_folding -> YMR229C_misfolding  (nucleus)

11933. YMR229C Misfolding (YMR229C_degradation_misfolding_n)
   YMR229C_misfolding -> YMR229C_subunit  (nucleus)

11934. YMR290C folding into n (YMR290C_folding_n)
   YMR290C_peptide -> YMR290C_folding  (nucleus)

11935. YMR290C Misfolding (YMR290C_misfold_n)
   YMR290C_folding -> YMR290C_misfolding  (nucleus)

11936. YMR290C Misfolding (YMR290C_degradation_misfolding_n)
   YMR290C_misfolding -> YMR290C_subunit  (nucleus)

11937. YNL002C folding into n (YNL002C_folding_n)
   YNL002C_peptide -> YNL002C_folding  (nucleus)

11938. YNL002C Misfolding (YNL002C_misfold_n)
   YNL002C_folding -> YNL002C_misfolding  (nucleus)

11939. YNL002C Misfolding (YNL002C_degradation_misfolding_n)
   YNL002C_misfolding -> YNL002C_subunit  (nucleus)

11940. YNL061W folding into n (YNL061W_folding_n)
   YNL061W_peptide -> YNL061W_folding  (nucleus)

11941. YNL061W Misfolding (YNL061W_misfold_n)
   YNL061W_folding -> YNL061W_misfolding  (nucleus)

11942. YNL061W Misfolding (YNL061W_degradation_misfolding_n)
   YNL061W_misfolding -> YNL061W_subunit  (nucleus)

11943. YNL075W folding into n (YNL075W_folding_n)
   YNL075W_peptide -> YNL075W_folding  (nucleus)

11944. YNL075W Misfolding (YNL075W_misfold_n)
   YNL075W_folding -> YNL075W_misfolding  (nucleus)

11945. YNL075W Misfolding (YNL075W_degradation_misfolding_n)
   YNL075W_misfolding -> YNL075W_subunit  (nucleus)

11946. YNL182C folding into n (YNL182C_folding_n)
   YNL182C_peptide -> YNL182C_folding  (nucleus)

11947. YNL182C Misfolding (YNL182C_misfold_n)
   YNL182C_folding -> YNL182C_misfolding  (nucleus)

11948. YNL182C Misfolding (YNL182C_degradation_misfolding_n)
   YNL182C_misfolding -> YNL182C_subunit  (nucleus)

11949. YNL227C folding into n (YNL227C_folding_n)
   YNL227C_peptide -> YNL227C_folding  (nucleus)

11950. YNL227C Misfolding (YNL227C_misfold_n)
   YNL227C_folding -> YNL227C_misfolding  (nucleus)

11951. YNL227C Misfolding (YNL227C_degradation_misfolding_n)
   YNL227C_misfolding -> YNL227C_subunit  (nucleus)

11952. YNR038W folding into n (YNR038W_folding_n)
   YNR038W_peptide -> YNR038W_folding  (nucleus)

11953. YNR038W Misfolding (YNR038W_misfold_n)
   YNR038W_folding -> YNR038W_misfolding  (nucleus)

11954. YNR038W Misfolding (YNR038W_degradation_misfolding_n)
   YNR038W_misfolding -> YNR038W_subunit  (nucleus)

11955. YNR053C folding into n (YNR053C_folding_n)
   YNR053C_peptide -> YNR053C_folding  (nucleus)

11956. YNR053C Misfolding (YNR053C_misfold_n)
   YNR053C_folding -> YNR053C_misfolding  (nucleus)

11957. YNR053C Misfolding (YNR053C_degradation_misfolding_n)
   YNR053C_misfolding -> YNR053C_subunit  (nucleus)

11958. YNR054C folding into n (YNR054C_folding_n)
   YNR054C_peptide -> YNR054C_folding  (nucleus)

11959. YNR054C Misfolding (YNR054C_misfold_n)
   YNR054C_folding -> YNR054C_misfolding  (nucleus)

11960. YNR054C Misfolding (YNR054C_degradation_misfolding_n)
   YNR054C_misfolding -> YNR054C_subunit  (nucleus)

11961. YOL010W folding into n (YOL010W_folding_n)
   YOL010W_peptide -> YOL010W_folding  (nucleus)

11962. YOL010W Misfolding (YOL010W_misfold_n)
   YOL010W_folding -> YOL010W_misfolding  (nucleus)

11963. YOL010W Misfolding (YOL010W_degradation_misfolding_n)
   YOL010W_misfolding -> YOL010W_subunit  (nucleus)

11964. YOL041C folding into n (YOL041C_folding_n)
   YOL041C_peptide -> YOL041C_folding  (nucleus)

11965. YOL041C Misfolding (YOL041C_misfold_n)
   YOL041C_folding -> YOL041C_misfolding  (nucleus)

11966. YOL041C Misfolding (YOL041C_degradation_misfolding_n)
   YOL041C_misfolding -> YOL041C_subunit  (nucleus)

11967. YOL077C folding into n (YOL077C_folding_n)
   YOL077C_peptide -> YOL077C_folding  (nucleus)

11968. YOL077C Misfolding (YOL077C_misfold_n)
   YOL077C_folding -> YOL077C_misfolding  (nucleus)

11969. YOL077C Misfolding (YOL077C_degradation_misfolding_n)
   YOL077C_misfolding -> YOL077C_subunit  (nucleus)

11970. YOL144W folding into n (YOL144W_folding_n)
   YOL144W_peptide -> YOL144W_folding  (nucleus)

11971. YOL144W Misfolding (YOL144W_misfold_n)
   YOL144W_folding -> YOL144W_misfolding  (nucleus)

11972. YOL144W Misfolding (YOL144W_degradation_misfolding_n)
   YOL144W_misfolding -> YOL144W_subunit  (nucleus)

11973. YOR004W folding into m (YOR004W_folding_m)
   YOR004W_peptide -> YOR004W_folding  (mitochondrion)

11974. YOR004W Misfolding (YOR004W_misfold_m)
   YOR004W_folding -> YOR004W_misfolding  (mitochondrion)

11975. YOR004W Misfolding (YOR004W_degradation_misfolding_m)
   YOR004W_misfolding -> YOR004W_subunit  (mitochondrion)

11976. YOR048C folding into n (YOR048C_folding_n)
   YOR048C_peptide -> YOR048C_folding  (nucleus)

11977. YOR048C Misfolding (YOR048C_misfold_n)
   YOR048C_folding -> YOR048C_misfolding  (nucleus)

11978. YOR048C Misfolding (YOR048C_degradation_misfolding_n)
   YOR048C_misfolding -> YOR048C_subunit  (nucleus)

11979. YOR078W folding into n (YOR078W_folding_n)
   YOR078W_peptide -> YOR078W_folding  (nucleus)

11980. YOR078W Misfolding (YOR078W_misfold_n)
   YOR078W_folding -> YOR078W_misfolding  (nucleus)

11981. YOR078W Misfolding (YOR078W_degradation_misfolding_n)
   YOR078W_misfolding -> YOR078W_subunit  (nucleus)

11982. YOR206W folding into n (YOR206W_folding_n)
   YOR206W_peptide -> YOR206W_folding  (nucleus)

11983. YOR206W Misfolding (YOR206W_misfold_n)
   YOR206W_folding -> YOR206W_misfolding  (nucleus)

11984. YOR206W Misfolding (YOR206W_degradation_misfolding_n)
   YOR206W_misfolding -> YOR206W_subunit  (nucleus)

11985. YOR272W folding into n (YOR272W_folding_n)
   YOR272W_peptide -> YOR272W_folding  (nucleus)

11986. YOR272W Misfolding (YOR272W_misfold_n)
   YOR272W_folding -> YOR272W_misfolding  (nucleus)

11987. YOR272W Misfolding (YOR272W_degradation_misfolding_n)
   YOR272W_misfolding -> YOR272W_subunit  (nucleus)

11988. YOR287C folding into n (YOR287C_folding_n)
   YOR287C_peptide -> YOR287C_folding  (nucleus)

11989. YOR287C Misfolding (YOR287C_misfold_n)
   YOR287C_folding -> YOR287C_misfolding  (nucleus)

11990. YOR287C Misfolding (YOR287C_degradation_misfolding_n)
   YOR287C_misfolding -> YOR287C_subunit  (nucleus)

11991. YOR294W folding into n (YOR294W_folding_n)
   YOR294W_peptide -> YOR294W_folding  (nucleus)

11992. YOR294W Misfolding (YOR294W_misfold_n)
   YOR294W_folding -> YOR294W_misfolding  (nucleus)

11993. YOR294W Misfolding (YOR294W_degradation_misfolding_n)
   YOR294W_misfolding -> YOR294W_subunit  (nucleus)

11994. YOR310C folding into n (YOR310C_folding_n)
   YOR310C_peptide -> YOR310C_folding  (nucleus)

11995. YOR310C Misfolding (YOR310C_misfold_n)
   YOR310C_folding -> YOR310C_misfolding  (nucleus)

11996. YOR310C Misfolding (YOR310C_degradation_misfolding_n)
   YOR310C_misfolding -> YOR310C_subunit  (nucleus)

11997. YPL043W folding into n (YPL043W_folding_n)
   YPL043W_peptide -> YPL043W_folding  (nucleus)

11998. YPL043W Misfolding (YPL043W_misfold_n)
   YPL043W_folding -> YPL043W_misfolding  (nucleus)

11999. YPL043W Misfolding (YPL043W_degradation_misfolding_n)
   YPL043W_misfolding -> YPL043W_subunit  (nucleus)

12000. YPL093W folding into n (YPL093W_folding_n)
   YPL093W_peptide -> YPL093W_folding  (nucleus)

12001. YPL093W Misfolding (YPL093W_misfold_n)
   YPL093W_folding -> YPL093W_misfolding  (nucleus)

12002. YPL093W Misfolding (YPL093W_degradation_misfolding_n)
   YPL093W_misfolding -> YPL093W_subunit  (nucleus)

12003. YPL126W folding into n (YPL126W_folding_n)
   YPL126W_peptide -> YPL126W_folding  (nucleus)

12004. YPL126W Misfolding (YPL126W_misfold_n)
   YPL126W_folding -> YPL126W_misfolding  (nucleus)

12005. YPL126W Misfolding (YPL126W_degradation_misfolding_n)
   YPL126W_misfolding -> YPL126W_subunit  (nucleus)

12006. YPL146C folding into n (YPL146C_folding_n)
   YPL146C_peptide -> YPL146C_folding  (nucleus)

12007. YPL146C Misfolding (YPL146C_misfold_n)
   YPL146C_folding -> YPL146C_misfolding  (nucleus)

12008. YPL146C Misfolding (YPL146C_degradation_misfolding_n)
   YPL146C_misfolding -> YPL146C_subunit  (nucleus)

12009. YPR112C folding into n (YPR112C_folding_n)
   YPR112C_peptide -> YPR112C_folding  (nucleus)

12010. YPR112C Misfolding (YPR112C_misfold_n)
   YPR112C_folding -> YPR112C_misfolding  (nucleus)

12011. YPR112C Misfolding (YPR112C_degradation_misfolding_n)
   YPR112C_misfolding -> YPR112C_subunit  (nucleus)

12012. YPR137W folding into n (YPR137W_folding_n)
   YPR137W_peptide -> YPR137W_folding  (nucleus)

12013. YPR137W Misfolding (YPR137W_misfold_n)
   YPR137W_folding -> YPR137W_misfolding  (nucleus)

12014. YPR137W Misfolding (YPR137W_degradation_misfolding_n)
   YPR137W_misfolding -> YPR137W_subunit  (nucleus)

12015. YPR143W folding into n (YPR143W_folding_n)
   YPR143W_peptide -> YPR143W_folding  (nucleus)

12016. YPR143W Misfolding (YPR143W_misfold_n)
   YPR143W_folding -> YPR143W_misfolding  (nucleus)

12017. YPR143W Misfolding (YPR143W_degradation_misfolding_n)
   YPR143W_misfolding -> YPR143W_subunit  (nucleus)

12018. YPR144C folding into n (YPR144C_folding_n)
   YPR144C_peptide -> YPR144C_folding  (nucleus)

12019. YPR144C Misfolding (YPR144C_misfold_n)
   YPR144C_folding -> YPR144C_misfolding  (nucleus)

12020. YPR144C Misfolding (YPR144C_degradation_misfolding_n)
   YPR144C_misfolding -> YPR144C_subunit  (nucleus)

12021. r_YAL025C_subunit_degradation
   397 H2O + 397 ATP + YAL025C_subunit -> 397 H+ + 397 phosphate + 45 L-glutamate + 7 L-methionine + 21 L-alanine + 14 L-glutamine + 397 ADP + 22 L-aspartate + 11 L-glycine + 20 L-arginine + 14 L-asparagine + 23 L-serine + 6 L-cysteine + 7 L-histidine + 10 L-isoleucine + 7 L-proline + 11 L-threonine + 6 L-tryptophan + 10 L-tyrosine + 18 L-leucine + 32 L-lysine + 5 L-phenylalanine + 18 L-valine  (cytoplasm)

12022. r_YBR142W_subunit_degradation
   1004 H2O + 1004 ATP + YBR142W_subunit -> 1004 H+ + 1004 phosphate + 51 L-glutamate + 12 L-methionine + 31 L-alanine + 32 L-glutamine + 1004 ADP + 60 L-aspartate + 36 L-glycine + 35 L-arginine + 47 L-asparagine + 74 L-serine + 5 L-cysteine + 15 L-histidine + 57 L-isoleucine + 30 L-proline + 42 L-threonine + 5 L-tryptophan + 12 L-tyrosine + 81 L-leucine + 81 L-lysine + 23 L-phenylalanine + 45 L-valine  (cytoplasm)

12023. r_YBR247C_subunit_degradation
   627 H2O + 627 ATP + YBR247C_subunit -> 627 H+ + 627 phosphate + 49 L-glutamate + 8 L-methionine + 39 L-alanine + 19 L-glutamine + 627 ADP + 42 L-aspartate + 20 L-glycine + 24 L-arginine + 21 L-asparagine + 34 L-serine + 2 L-cysteine + 9 L-histidine + 27 L-isoleucine + 18 L-proline + 22 L-threonine + 4 L-tryptophan + 17 L-tyrosine + 43 L-leucine + 38 L-lysine + 23 L-phenylalanine + 25 L-valine  (cytoplasm)

12024. r_YCL031C_subunit_degradation
   386 H2O + 386 ATP + YCL031C_subunit -> 386 H+ + 386 phosphate + 21 L-glutamate + 8 L-methionine + 16 L-alanine + 11 L-glutamine + 386 ADP + 18 L-aspartate + 7 L-glycine + 10 L-arginine + 22 L-asparagine + 23 L-serine + 3 L-cysteine + 11 L-histidine + 15 L-isoleucine + 11 L-proline + 14 L-threonine + 2 L-tryptophan + 9 L-tyrosine + 28 L-leucine + 35 L-lysine + 18 L-phenylalanine + 16 L-valine  (cytoplasm)

12025. r_YCL054W_subunit_degradation
   1093 H2O + 1093 ATP + YCL054W_subunit -> 1093 H+ + 1093 phosphate + 82 L-glutamate + 26 L-methionine + 53 L-alanine + 29 L-glutamine + 1093 ADP + 73 L-aspartate + 43 L-glycine + 46 L-arginine + 43 L-asparagine + 46 L-serine + 6 L-cysteine + 13 L-histidine + 52 L-isoleucine + 25 L-proline + 37 L-threonine + 8 L-tryptophan + 17 L-tyrosine + 61 L-leucine + 112 L-lysine + 26 L-phenylalanine + 44 L-valine  (cytoplasm)

12026. r_YCL059C_subunit_degradation
   410 H2O + 410 ATP + YCL059C_subunit -> 410 H+ + 410 phosphate + 31 L-glutamate + 11 L-methionine + 18 L-alanine + 11 L-glutamine + 410 ADP + 18 L-aspartate + 9 L-glycine + 23 L-arginine + 16 L-asparagine + 11 L-serine + 4 L-cysteine + 4 L-histidine + 19 L-isoleucine + 18 L-proline + 14 L-threonine + 4 L-tryptophan + 8 L-tyrosine + 25 L-leucine + 40 L-lysine + 13 L-phenylalanine + 20 L-valine  (cytoplasm)

12027. r_YCR057C_subunit_degradation
   1199 H2O + 1199 ATP + YCR057C_subunit -> 1199 H+ + 1199 phosphate + 61 L-glutamate + 14 L-methionine + 58 L-alanine + 34 L-glutamine + 1199 ADP + 75 L-aspartate + 53 L-glycine + 44 L-arginine + 54 L-asparagine + 86 L-serine + 8 L-cysteine + 18 L-histidine + 55 L-isoleucine + 25 L-proline + 52 L-threonine + 14 L-tryptophan + 22 L-tyrosine + 75 L-leucine + 52 L-lysine + 60 L-phenylalanine + 64 L-valine  (cytoplasm)

12028. r_YCR072C_subunit_degradation
   669 H2O + 669 ATP + YCR072C_subunit -> 669 H+ + 669 phosphate + 15 L-glutamate + 11 L-methionine + 27 L-alanine + 15 L-glutamine + 669 ADP + 36 L-aspartate + 37 L-glycine + 23 L-arginine + 19 L-asparagine + 55 L-serine + 12 L-cysteine + 17 L-histidine + 28 L-isoleucine + 26 L-proline + 39 L-threonine + 16 L-tryptophan + 13 L-tyrosine + 39 L-leucine + 41 L-lysine + 10 L-phenylalanine + 37 L-valine  (cytoplasm)

12029. r_YDL014W_subunit_degradation
   425 H2O + 425 ATP + YDL014W_subunit -> 425 H+ + 425 phosphate + 20 L-glutamate + 9 L-methionine + 25 L-alanine + 6 L-glutamine + 425 ADP + 12 L-aspartate + 62 L-glycine + 35 L-arginine + 5 L-asparagine + 24 L-serine + 3 L-cysteine + 7 L-histidine + 18 L-isoleucine + 16 L-proline + 6 L-threonine + L-tryptophan + 8 L-tyrosine + 16 L-leucine + 18 L-lysine + 10 L-phenylalanine + 27 L-valine  (cytoplasm)

12030. r_YDL031W_subunit_degradation
   1293 H2O + 1293 ATP + YDL031W_subunit -> 1293 H+ + 1293 phosphate + 76 L-glutamate + 24 L-methionine + 72 L-alanine + 43 L-glutamine + 1293 ADP + 73 L-aspartate + 53 L-glycine + 59 L-arginine + 57 L-asparagine + 71 L-serine + 2 L-cysteine + 12 L-histidine + 48 L-isoleucine + 39 L-proline + 44 L-threonine + 5 L-tryptophan + 27 L-tyrosine + 93 L-leucine + 109 L-lysine + 41 L-phenylalanine + 48 L-valine  (cytoplasm)

12031. r_YDL148C_subunit_degradation
   1053 H2O + 1053 ATP + YDL148C_subunit -> 1053 H+ + 1053 phosphate + 87 L-glutamate + 21 L-methionine + 47 L-alanine + 40 L-glutamine + 1053 ADP + 62 L-aspartate + 31 L-glycine + 50 L-arginine + 45 L-asparagine + 46 L-serine + 3 L-cysteine + 13 L-histidine + 52 L-isoleucine + 26 L-proline + 32 L-threonine + 2 L-tryptophan + 20 L-tyrosine + 72 L-leucine + 98 L-lysine + 35 L-phenylalanine + 29 L-valine  (cytoplasm)

12032. r_YDL153C_subunit_degradation
   793 H2O + 793 ATP + YDL153C_subunit -> 793 H+ + 793 phosphate + 93 L-glutamate + 12 L-methionine + 37 L-alanine + 24 L-glutamine + 793 ADP + 65 L-aspartate + 35 L-glycine + 32 L-arginine + 35 L-asparagine + 41 L-serine + L-cysteine + 8 L-histidine + 24 L-isoleucine + 11 L-proline + 24 L-threonine + 3 L-tryptophan + 19 L-tyrosine + 43 L-leucine + 65 L-lysine + 19 L-phenylalanine + 20 L-valine  (cytoplasm)